# Fatty acid metabolism - Wolinella succinogenes
KEGG pathway wsu01212
Organism: Wolinella succinogenes (Prokaryotes > Bacteria > Campylobacterota > Wolinella)
Genes are placed on KEGG's reference pathway by orthology. The organism may not use every step.
Class: Pathway map

Fatty acid biosynthesis, elongation (module M00083, complete in this genome)
(1) Acetyl-[acyl-carrier protein] + Malonyl-[acyl-carrier protein] => Acetoacetyl-[acp]. Acetyl-[acyl-carrier protein] + Malonyl-[acyl-carrier protein] <=> Acetoacetyl-[acp] + CO2 + Acyl-carrier protein (R04355, EC 2.3.1.179). Catalysed by 3-oxoacyl-[acyl-carrier-protein] synthase II: FABB (WS0629).
(2) Acetoacetyl-[acp] => (3R)-3-Hydroxybutanoyl-[acyl-carrier protein]. (3R)-3-Hydroxybutanoyl-[acyl-carrier protein] + NADP+ <=> Acetoacetyl-[acp] + NADPH + H+ (R04533, EC 1.1.1.100). Catalysed by 3-oxoacyl-[acyl-carrier protein] reductase: FABG (WS0631).
(3) (3R)-3-Hydroxybutanoyl-[acyl-carrier protein] => But-2-enoyl-[acyl-carrier protein]. (3R)-3-Hydroxybutanoyl-[acyl-carrier protein] <=> But-2-enoyl-[acyl-carrier protein] + H2O (R04428, EC 4.2.1.59). Catalysed by 3-hydroxyacyl-[acyl-carrier-protein] dehydratase: fabZ (WS0060).
(4) But-2-enoyl-[acyl-carrier protein] => Butyryl-[acp]. Butyryl-[acp] + NAD+ <=> But-2-enoyl-[acyl-carrier protein] + NADH + H+ (R04429, EC 1.3.1.9). Catalysed by enoyl-[acyl-carrier protein] reductase I: FABI (WS0423). Alternatively: Butyryl-[acp] + NADP+ <=> But-2-enoyl-[acyl-carrier protein] + NADPH + H+ (R04430, EC 1.3.1.10). Catalysed by enoyl-[acyl-carrier protein] reductase I: FABI.
(5) Butyryl-[acp] + Malonyl-[acyl-carrier protein] => 3-Oxohexanoyl-[acp]. Butyryl-[acp] + Malonyl-[acyl-carrier protein] <=> 3-Oxohexanoyl-[acp] + CO2 + Acyl-carrier protein (R04952, EC 2.3.1.179). Catalysed by 3-oxoacyl-[acyl-carrier-protein] synthase II: FABB.
(6) 3-Oxohexanoyl-[acp] => (3R)-3-Hydroxyhexanoyl-[acyl-carrier protein]. (3R)-3-Hydroxyhexanoyl-[acyl-carrier protein] + NADP+ <=> 3-Oxohexanoyl-[acp] + NADPH + H+ (R04953, EC 1.1.1.100). Catalysed by 3-oxoacyl-[acyl-carrier protein] reductase: FABG.
(7) (3R)-3-Hydroxyhexanoyl-[acyl-carrier protein] => trans-Hex-2-enoyl-[acp]. (3R)-3-Hydroxyhexanoyl-[acyl-carrier protein] <=> trans-Hex-2-enoyl-[acp] + H2O (R04954, EC 4.2.1.59). Catalysed by 3-hydroxyacyl-[acyl-carrier-protein] dehydratase: fabZ.
(8) trans-Hex-2-enoyl-[acp] => Hexanoyl-[acp]. Hexanoyl-[acp] + NAD+ <=> trans-Hex-2-enoyl-[acp] + NADH + H+ (R04955, EC 1.3.1.9). Catalysed by enoyl-[acyl-carrier protein] reductase I: FABI. Alternatively: Hexanoyl-[acp] + NADP+ <=> trans-Hex-2-enoyl-[acp] + NADPH + H+ (R04956, EC 1.3.1.10). Catalysed by enoyl-[acyl-carrier protein] reductase I: FABI.
(9) Hexanoyl-[acp] + Malonyl-[acyl-carrier protein] => 3-Oxooctanoyl-[acp]. Hexanoyl-[acp] + Malonyl-[acyl-carrier protein] <=> 3-Oxooctanoyl-[acp] + CO2 + Acyl-carrier protein (R04957, EC 2.3.1.179). Catalysed by 3-oxoacyl-[acyl-carrier-protein] synthase II: FABB.
(10) 3-Oxooctanoyl-[acp] => (3R)-3-Hydroxyoctanoyl-[acyl-carrier protein]. (3R)-3-Hydroxyoctanoyl-[acyl-carrier protein] + NADP+ <=> 3-Oxooctanoyl-[acp] + NADPH + H+ (R04536, EC 1.1.1.100). Catalysed by 3-oxoacyl-[acyl-carrier protein] reductase: FABG.
(11) (3R)-3-Hydroxyoctanoyl-[acyl-carrier protein] => trans-Oct-2-enoyl-[acp]. (3R)-3-Hydroxyoctanoyl-[acyl-carrier protein] <=> trans-Oct-2-enoyl-[acp] + H2O (R04537, EC 4.2.1.59). Catalysed by 3-hydroxyacyl-[acyl-carrier-protein] dehydratase: fabZ.
(12) trans-Oct-2-enoyl-[acp] => Octanoyl-[acp]. Octanoyl-[acp] + NAD+ <=> trans-Oct-2-enoyl-[acp] + NADH + H+ (R04958, EC 1.3.1.9). Catalysed by enoyl-[acyl-carrier protein] reductase I: FABI. Alternatively: Octanoyl-[acp] + NADP+ <=> trans-Oct-2-enoyl-[acp] + NADPH + H+ (R04959, EC 1.3.1.10). Catalysed by enoyl-[acyl-carrier protein] reductase I: FABI.
(13) Octanoyl-[acp] + Malonyl-[acyl-carrier protein] => 3-Oxodecanoyl-[acp]. Octanoyl-[acp] + Malonyl-[acyl-carrier protein] <=> 3-Oxodecanoyl-[acp] + CO2 + Acyl-carrier protein (R04960, EC 2.3.1.179). Catalysed by 3-oxoacyl-[acyl-carrier-protein] synthase II: FABB.
(14) 3-Oxodecanoyl-[acp] => (3R)-3-Hydroxydecanoyl-[acyl-carrier protein]. (3R)-3-Hydroxydecanoyl-[acyl-carrier protein] + NADP+ <=> 3-Oxodecanoyl-[acp] + NADPH (R04534, EC 1.1.1.100). Catalysed by 3-oxoacyl-[acyl-carrier protein] reductase: FABG.
(15) (3R)-3-Hydroxydecanoyl-[acyl-carrier protein] => trans-Dec-2-enoyl-[acp]. (3R)-3-Hydroxydecanoyl-[acyl-carrier protein] <=> trans-Dec-2-enoyl-[acp] + H2O (R04535, EC 4.2.1.59). Catalysed by 3-hydroxyacyl-[acyl-carrier-protein] dehydratase: fabZ.
(16) trans-Dec-2-enoyl-[acp] => Decanoyl-[acp]. Decanoyl-[acp] + NAD+ <=> trans-Dec-2-enoyl-[acp] + NADH + H+ (R04961, EC 1.3.1.9). Catalysed by enoyl-[acyl-carrier protein] reductase I: FABI. Alternatively: Decanoyl-[acp] + NADP+ <=> trans-Dec-2-enoyl-[acp] + NADPH + H+ (R04962, EC 1.3.1.10). Catalysed by enoyl-[acyl-carrier protein] reductase I: FABI.
(17) Decanoyl-[acp] + Malonyl-[acyl-carrier protein] => 3-Oxododecanoyl-[acp]. Decanoyl-[acp] + Malonyl-[acyl-carrier protein] <=> 3-Oxododecanoyl-[acp] + CO2 + Acyl-carrier protein (R04963, EC 2.3.1.179). Catalysed by 3-oxoacyl-[acyl-carrier-protein] synthase II: FABB.
(18) 3-Oxododecanoyl-[acp] => (3R)-3-Hydroxydodecanoyl-[acyl-carrier protein]. (3R)-3-Hydroxydodecanoyl-[acyl-carrier protein] + NADP+ <=> 3-Oxododecanoyl-[acp] + NADPH + H+ (R04964, EC 1.1.1.100). Catalysed by 3-oxoacyl-[acyl-carrier protein] reductase: FABG.
(19) (3R)-3-Hydroxydodecanoyl-[acyl-carrier protein] => trans-Dodec-2-enoyl-[acp]. (3R)-3-Hydroxydodecanoyl-[acyl-carrier protein] <=> trans-Dodec-2-enoyl-[acp] + H2O (R04965, EC 4.2.1.59). Catalysed by 3-hydroxyacyl-[acyl-carrier-protein] dehydratase: fabZ.
(20) trans-Dodec-2-enoyl-[acp] => Dodecanoyl-[acyl-carrier protein]. Dodecanoyl-[acyl-carrier protein] + NAD+ <=> trans-Dodec-2-enoyl-[acp] + NADH + H+ (R04724, EC 1.3.1.9). Catalysed by enoyl-[acyl-carrier protein] reductase I: FABI. Alternatively: Dodecanoyl-[acyl-carrier protein] + NADP+ <=> trans-Dodec-2-enoyl-[acp] + NADPH + H+ (R04725, EC 1.3.1.10). Catalysed by enoyl-[acyl-carrier protein] reductase I: FABI.
(21) Dodecanoyl-[acyl-carrier protein] + Malonyl-[acyl-carrier protein] => 3-Oxotetradecanoyl-[acp]. Dodecanoyl-[acyl-carrier protein] + Malonyl-[acyl-carrier protein] <=> 3-Oxotetradecanoyl-[acp] + CO2 + Acyl-carrier protein (R04726, EC 2.3.1.179). Catalysed by 3-oxoacyl-[acyl-carrier-protein] synthase II: FABB.
(22) 3-Oxotetradecanoyl-[acp] => (3R)-3-Hydroxytetradecanoyl-[acyl-carrier protein]. (3R)-3-Hydroxytetradecanoyl-[acyl-carrier protein] + NADP+ <=> 3-Oxotetradecanoyl-[acp] + NADPH + H+ (R04566, EC 1.1.1.100). Catalysed by 3-oxoacyl-[acyl-carrier protein] reductase: FABG.
(23) (3R)-3-Hydroxytetradecanoyl-[acyl-carrier protein] => trans-Tetradec-2-enoyl-[acp]. (3R)-3-Hydroxytetradecanoyl-[acyl-carrier protein] <=> trans-Tetradec-2-enoyl-[acp] + H2O (R04568, EC 4.2.1.59). Catalysed by 3-hydroxyacyl-[acyl-carrier-protein] dehydratase: fabZ.
(24) trans-Tetradec-2-enoyl-[acp] => Tetradecanoyl-[acp]. Tetradecanoyl-[acp] + NAD+ <=> trans-Tetradec-2-enoyl-[acp] + NADH + H+ (R04966, EC 1.3.1.9). Catalysed by enoyl-[acyl-carrier protein] reductase I: FABI. Alternatively: Tetradecanoyl-[acp] + NADP+ <=> trans-Tetradec-2-enoyl-[acp] + NADPH + H+ (R04967, EC 1.3.1.10). Catalysed by enoyl-[acyl-carrier protein] reductase I: FABI.
(25) Tetradecanoyl-[acp] + Malonyl-[acyl-carrier protein] => 3-Oxohexadecanoyl-[acp]. Tetradecanoyl-[acp] + Malonyl-[acyl-carrier protein] <=> 3-Oxohexadecanoyl-[acp] + CO2 + Acyl-carrier protein (R04968, EC 2.3.1.179). Catalysed by 3-oxoacyl-[acyl-carrier-protein] synthase II: FABB.
(26) 3-Oxohexadecanoyl-[acp] => (3R)-3-Hydroxypalmitoyl-[acyl-carrier protein]. (3R)-3-Hydroxypalmitoyl-[acyl-carrier protein] + NADP+ <=> 3-Oxohexadecanoyl-[acp] + NADPH + H+ (R04543, EC 1.1.1.100). Catalysed by 3-oxoacyl-[acyl-carrier protein] reductase: FABG.
(27) (3R)-3-Hydroxypalmitoyl-[acyl-carrier protein] => trans-Hexadec-2-enoyl-[acp]. (3R)-3-Hydroxypalmitoyl-[acyl-carrier protein] <=> trans-Hexadec-2-enoyl-[acp] + H2O (R04544, EC 4.2.1.59). Catalysed by 3-hydroxyacyl-[acyl-carrier-protein] dehydratase: fabZ.
(28) trans-Hexadec-2-enoyl-[acp] => Hexadecanoyl-[acp]. Hexadecanoyl-[acp] + NAD+ <=> trans-Hexadec-2-enoyl-[acp] + NADH + H+ (R04969, EC 1.3.1.9). Catalysed by enoyl-[acyl-carrier protein] reductase I: FABI. Alternatively: Hexadecanoyl-[acp] + NADP+ <=> trans-Hexadec-2-enoyl-[acp] + NADPH + H+ (R04970, EC 1.3.1.10). Catalysed by enoyl-[acyl-carrier protein] reductase I: FABI.

Fatty acid biosynthesis, initiation (module M00082, complete in this genome)
(1) Acetyl-CoA => Malonyl-CoA. ATP + Acetyl-CoA + HCO3- <=> ADP + Orthophosphate + Malonyl-CoA (R00742, EC 6.4.1.2). Catalysed by acetyl-CoA carboxylase, biotin carboxylase subunit: WS1074; acetyl-CoA carboxylase carboxyl transferase subunit alpha: ACCA (WS0628); acetyl-CoA carboxylase carboxyl transferase subunit beta: ACCD (WS0157); acetyl-CoA carboxylase biotin carboxyl carrier protein: ACCB (WS1072).
(2) Malonyl-CoA => Malonyl-[acyl-carrier protein]. Malonyl-CoA + Acyl-carrier protein <=> CoA + Malonyl-[acyl-carrier protein] (R01626, EC 2.3.1.39). Catalysed by [acyl-carrier-protein] S-malonyltransferase: WS0527.
(3) From the substrate of step 1: Acetyl-CoA => Acetyl-[acyl-carrier protein]. Reaction R01624. No gene is listed for this step.
(4) Acetyl-[acyl-carrier protein] + Malonyl-[acyl-carrier protein] => Acetoacetyl-[acp]. Reaction R04355 (FABB), as in step 1 of module M00083.
Alternative to steps 3-4: Acetyl-CoA + Malonyl-[acyl-carrier protein] => Acetoacetyl-[acp]. Acetyl-CoA + Malonyl-[acyl-carrier protein] <=> Acetoacetyl-[acp] + CoA + CO2 (R10707, EC 2.3.1.180). Catalysed by 3-oxoacyl-[acyl-carrier-protein] synthase III: WS1988.

Further reactions
Hexadecanoic acid => Palmitoyl-CoA. ATP + Hexadecanoic acid + CoA <=> AMP + Palmitoyl-CoA + Diphosphate (R01280, EC 6.2.1.3). Catalysed by long-chain-fatty-acid---CoA ligase: WS0237.
Hexadecanoyl-[acp] => 3-Oxostearoyl-[acp]. Hexadecanoyl-[acp] + Malonyl-[acyl-carrier protein] <=> 3-Oxostearoyl-[acp] + Acyl-carrier protein + CO2 (R07762, EC 2.3.1.179). Catalysed by 3-oxoacyl-[acyl-carrier-protein] synthase II: FABB.
3-Oxostearoyl-[acp] => (3R)-3-Hydroxyoctadecanoyl-[acyl-carrier protein]. 3-Oxostearoyl-[acp] + NADPH + H+ <=> (3R)-3-Hydroxyoctadecanoyl-[acyl-carrier protein] + NADP+ (R07763, EC 1.1.1.100). Catalysed by 3-oxoacyl-[acyl-carrier protein] reductase: FABG.
(3R)-3-Hydroxyoctadecanoyl-[acyl-carrier protein] => (2E)-Octadecenoyl-[acp]. (3R)-3-Hydroxyoctadecanoyl-[acyl-carrier protein] <=> (2E)-Octadecenoyl-[acp] + H2O (R07764, EC 2.3.1.-, 4.2.1.-). Catalysed by 3-hydroxyacyl-[acyl-carrier-protein] dehydratase: fabZ.
(2E)-Octadecenoyl-[acp] => Octadecanoyl-[acyl-carrier protein]. (2E)-Octadecenoyl-[acp] + NADH + H+ <=> Octadecanoyl-[acyl-carrier protein] + NAD+ (R07765, EC 1.3.1.9). Catalysed by enoyl-[acyl-carrier protein] reductase I: FABI.

Modules complete in this genome
beta-Oxidation, acyl-CoA synthesis (M00086)
Fatty acid biosynthesis, initiation (M00082)
Fatty acid biosynthesis, elongation (M00083)
